One subsystem of Path2Models BMID000000141430, a genome-scale metabolic model of Natronomonas pharaonis (strain ATCC 35678 / DSM 2160): 7 reactions and 3 genes.
The model assigns no subsystems; reactions are grouped by the KEGG pathway of their KEGG reaction, so a group may be only a fragment of its pathway. Arrows are two-way because the pipeline did not curate directions.

1. Geranylgeranyl-diphosphate:geranylgeranyl-diphosphate geranylgeranyltransferase, EC 2.5.1.32, 2.5.1.99
   2 Geranylgeranyl diphosphate <=> diphosphate(3-) + (1R,2R,3R)-prephytoene diphosphate  (intracellular)
   Genes: NP_RS11750 [NP4770A] or MetaCyc_GJX0_2418_MONOMER
   KEGG R02065

2. prephytoene diphosphate:geranylgeranyl-diphosphate geranylgeranyltransferase, EC 2.5.1.32
   diphosphate(3-) + 15-cis-phytoene <=> (1R,2R,3R)-prephytoene diphosphate  (intracellular)
   Genes: NP_RS11750 [NP4770A] or MetaCyc_GJX0_2418_MONOMER
   KEGG R04218

3. prephytoene diphosphate:geranylgeranyl-diphosphate geranylgeranyltransferase, EC 2.5.1.32, 2.5.1.99
   diphosphate(3-) + all-trans-phytoene <=> (1R,2R,3R)-prephytoene diphosphate  (intracellular)
   Genes: NP_RS11750 [NP4770A]
   KEGG R07270

4. 15-cis-phytoene:acceptor oxidoreductase, EC 1.3.99.-, 1.3.99.28, 1.3.99.29, 1.3.99.30, 1.3.99.31
   15-cis-phytoene + an oxidized electron acceptor <=> all-trans-phytofluene + AH2  (intracellular)
   Genes: NP_RS11735 [NP4764A]
   KEGG R09692

5. 15-cis-phytoene:acceptor oxidoreductase, EC 1.3.5.5, 1.3.99.-, 1.3.99.28, 1.3.99.29, 1.3.99.30, 1.3.99.31
   all-trans-zeta-carotene + AH2 <=> all-trans-phytofluene + an oxidized electron acceptor  (intracellular)
   Genes: NP_RS11735 [NP4764A]
   KEGG R04787

6. Neurosporene, hydrogen-donor:oxygen oxidoreductase, EC 1.3.5.6, 1.3.99.26, 1.3.99.30, 1.3.99.31
   2 H2O + lycopene + an oxidized electron acceptor <=> AH2 + dioxygen + neurosporene  (intracellular)
   Genes: NP_RS11735 [NP4764A]
   KEGG R04800

7. zeta-Carotene, hydrogen-donor:oxygen oxidoreductase, EC 1.3.5.6, 1.3.99.26, 1.3.99.28, 1.3.99.30, 1.3.99.31
   2 H2O + an oxidized electron acceptor + neurosporene <=> all-trans-zeta-carotene + AH2 + dioxygen  (intracellular)
   Genes: NP_RS11735 [NP4764A]
   KEGG R04798

Subsystem: Carotenoid biosynthesis